detoxification of reactive carbonyls in chloroplasts in Diaphorobacter nitroreducens
Subsystem of Diaphorobacter-nitroreducens (paromita98/RECONSTRUCTION-OF-GENOME-SCALE-METABOLIC-MODEL), a genome-scale metabolic model of Diaphorobacter nitroreducens. It holds 29 reactions and 1 gene.

1. Ethanol:NADP+ oxidoreductase (rxn00536_c0), EC 1.1.1.2
   NADP + Ethanol <=> H+ + NADPH + Acetaldehyde  (cytosol)
   Genes: NZ_CP016278_1_2529221_2528169

2. Glycerol:NAD+ oxidoreductase (rxn00763_c0), EC 1.1.1.1
   NAD + Glycerol <=> H+ + NADH + D-Glyceraldehyde  (cytosol)

3. Glycerol:NADP+ oxidoreductase (rxn00765_c0), EC 1.1.1.2
   NADP + Glycerol <=> H+ + NADPH + D-Glyceraldehyde  (cytosol)
   Genes: NZ_CP016278_1_2529221_2528169

4. Xylitol:NADP+ oxidoreductase (rxn01043_c0), EC 1.1.1.21, 1.1.1.139
   NADP + Xylitol <=> H+ + NADPH + Xylose  (cytosol)

5. L-Arabitol:NAD+ 1-oxidoreductase (rxn01290_c0), EC 1.1.1.21, 1.1.1.139
   NAD + L-Lyxitol <=> H+ + NADH + L-Arabinose  (cytosol)

6. L-Arabitol:NADP+ 1-oxidoreductase (rxn01291_c0), EC 1.1.1.21, 1.1.1.139
   NADP + L-Lyxitol <=> H+ + NADPH + L-Arabinose  (cytosol)

7. D-Glucitol:NADP+ 1-oxidoreductase (rxn01310_c0), EC 1.1.1.21, 1.1.1.139
   NADP + Sorbitol <=> H+ + D-Glucose + NADPH  (cytosol)

8. Propane-1,2-diol:NAD+ 1-oxidoreductase (rxn01879_c0), EC 1.1.1.55
   NADP + 1,2-Propanediol <=> H+ + NADPH + Lactaldehyde  (cytosol)
   Genes: NZ_CP016278_1_2529221_2528169

9. Lactaldehyde:NAD+ 1-oxidoreductase (rxn01835_c0), EC 1.1.1.21, 1.1.1.139
   NAD + Lactaldehyde <=> H+ + NADH + 2-Oxopropanal  (cytosol)

10. (R)-Lactaldehyde:NAD+ oxidoreductase (rxn01831_c0), EC 1.1.1.21, 1.1.1.139
   NAD + D-Lactaldehyde <=> H+ + NADH + 2-Oxopropanal  (cytosol)

11. Lactaldehyde:NAD+ 1-oxidoreductase (rxn15341_c0), EC 1.1.1.21, 1.1.1.139
   NAD + L-Lactaldehyde <=> H+ + NADH + 2-Oxopropanal  (cytosol)

12. indole-3-ethanol:NADP+ oxidoreductase (rxn01939_c0), EC 1.1.1.2
   NADP + Tryptophol <=> H+ + NADPH + Indoleacetaldehyde  (cytosol)
   Genes: NZ_CP016278_1_2529221_2528169

13. 6-Hydroxyhexanoate:NADP+ oxidoreductase (rxn03546_c0), EC 1.1.1.2
   NADP + 6-Hydroxyhexanoate <=> H+ + NADPH + 6-Oxohexanoate  (cytosol)
   Genes: NZ_CP016278_1_2529221_2528169

14. Alditol:NAD+ 1-oxidoreductase (rxn06252_c0), EC 1.1.1.21, 1.1.1.139
   NAD + Alditol <=> H+ + NADH + Aldose  (cytosol)

15. Alditol:NADP+ 1-oxidoreductase (rxn06253_c0), EC 1.1.1.21, 1.1.1.139
   NADP + Alditol <=> H+ + NADPH + Aldose  (cytosol)

16. galactitol:NAD+ 1-oxidoreductase (rxn11551_c0), EC 1.1.1.21, 1.1.1.139
   H+ + NADH + Galactose <=> NAD + Dulcose  (cytosol)

17. galactitol:NADP+ 1-oxidoreductase (rxn11552_c0), EC 1.1.1.21, 1.1.1.139
   H+ + NADPH + Galactose <=> NADP + Dulcose  (cytosol)

18. galactitol:NAD+ 1-oxidoreductase (rxn15122_c0), EC 1.1.1.21, 1.1.1.139
   H+ + NADH + beta D-Galactose <=> NAD + Dulcose  (cytosol)

19. galactitol:NAD+ 1-oxidoreductase (rxn15123_c0), EC 1.1.1.21, 1.1.1.139
   H+ + NADH + alpha-D-Galactose <=> NAD + Dulcose  (cytosol)

20. galactitol:NADP+ 1-oxidoreductase (rxn15126_c0), EC 1.1.1.21, 1.1.1.139
   H+ + NADPH + beta D-Galactose <=> NADP + Dulcose  (cytosol)

21. galactitol:NADP+ 1-oxidoreductase (rxn15127_c0), EC 1.1.1.21, 1.1.1.139
   H+ + NADPH + alpha-D-Galactose <=> NADP + Dulcose  (cytosol)

22. xylitol:NADP+ oxidoreductase (rxn15189_c0), EC 1.1.1.21, 1.1.1.139
   NADP + Xylitol <=> H+ + NADPH + alpha-D-Xylose  (cytosol)

23. xylitol:NADP+ oxidoreductase (rxn15190_c0), EC 1.1.1.21, 1.1.1.139
   NADP + Xylitol <=> H+ + NADPH + beta-D-Xylose  (cytosol)

24. L-Arabitol:NAD+ 1-oxidoreductase (rxn15238_c0), EC 1.1.1.21, 1.1.1.139
   NAD + L-Lyxitol <=> H+ + NADH + beta-L-Arabinose  (cytosol)

25. L-Arabitol:NADP+ 1-oxidoreductase (rxn15240_c0), EC 1.1.1.21, 1.1.1.139
   NADP + L-Lyxitol <=> H+ + NADPH + beta-L-Arabinose  (cytosol)

26. L-Arabitol:NAD+ 1-oxidoreductase (rxn15239_c0), EC 1.1.1.21, 1.1.1.139
   NAD + L-Lyxitol <=> H+ + NADH + alpha-L-Arabinose  (cytosol)

27. L-Arabitol:NADP+ 1-oxidoreductase (rxn15241_c0), EC 1.1.1.21, 1.1.1.139
   NADP + L-Lyxitol <=> H+ + NADPH + alpha-L-Arabinose  (cytosol)

28. Propane-1,2-diol:NAD+ 1-oxidoreductase (rxn15345_c0), EC 1.1.1.55
   NADP + (2S)-propane-1,2-diol <=> H+ + NADPH + L-Lactaldehyde  (cytosol)
   Genes: NZ_CP016278_1_2529221_2528169

29. Propane-1,2-diol:NAD+ 1-oxidoreductase (rxn15346_c0), EC 1.1.1.21, 1.1.1.139
   NADP + (R)-1,2-Propanediol <=> H+ + NADPH + D-Lactaldehyde  (cytosol)